Arginine and proline metabolism in Lactiplantibacillus plantarum
Subsystem of Lactobacillus plantarum strain NAB1 (Tjmoutinho/Lactobacillus), a genome-scale metabolic model of Lactiplantibacillus plantarum. It holds 21 reactions and 19 genes.
The model file names no subsystems; reactions are grouped by the subsystem or pathway that their identifiers have in BiGG, VMH, KEGG or MetaCyc, so a group may be only a fragment of its pathway.

- H2O + H+ + Creatinine <-> NH3 + N-Methylhydantoin in the cytosol. Creatinine iminohydrolase (EC 3.5.4.1, 3.5.4.21), encoded by 1590_._226_._peg_._932.
- NH3 + 2,5-Dioxopentanoate -> H2O + H+ + 1-Pyrroline-4-hydroxy-2-carboxylate in the cytosol. 1-Pyrroline-4-hydroxy-2-carboxylate aminohydrolase (decyclizing) (EC 3.5.4.22), encoded by 1590_._226_._peg_._930.
- H2O + NADP + gamma-glutamyl-gamma-butyraldehyde -> NADPH + 2 H+ + gamma-Glutamyl-GABA in the cytosol. gamma-glutamyl-gamma aminobutyric acid dehydrogenase (EC 1.2.1.-), encoded by 1590_._226_._peg_._189.
- 2-Oxoglutarate + N-Acetylornithine <-> L-Glutamate + 2-Acetamido-5-oxopentanoate in the cytosol. N2-Acetyl-L-ornithine:2-oxoglutarate aminotransferase (EC 2.6.1.11), encoded by 1590_._226_._peg_._505.
- ATP + L-Glutamate <-> ADP + L-Glutamyl 5-phosphate in the cytosol. ATP:L-glutamate 5-phosphotransferase (EC 2.7.2.11), encoded by 1590_._226_._peg_._2658.
- NADPH + H+ + L-Glutamyl 5-phosphate -> NADP + Phosphate + L-Glutamate5-semialdehyde in the cytosol. L-glutamate-5-semialdehyde:NADP+ 5-oxidoreductase (phosphorylating) (EC 1.2.1.41), encoded by 1590_._226_._peg_._2656 or 1590_._226_._peg_._2657.
- L-Glutamate5-semialdehyde -> H2O + H+ + 1-Pyrroline-5-carboxylate in the cytosol. L-glutamate 5-semialdehyde dehydratase (spontaneous), no gene assigned.
- NADP + L-Proline <-> NADPH + 2 H+ + 1-Pyrroline-5-carboxylate in the cytosol. L-Proline:NADP+ 5-oxidoreductase (EC 1.5.1.2), encoded by 1590_._226_._peg_._2019.
- NAD + L-Proline <-> NADH + 2 H+ + 1-Pyrroline-5-carboxylate in the cytosol. L-Proline:NAD+ 5-oxidoreductase (EC 1.5.1.2), encoded by 1590_._226_._peg_._2019.
- Acetyl-CoA + L-Glutamate -> CoA + H+ + N-Acetyl-L-glutamate in the cytosol. Acetyl-CoA:L-glutamate N-acetyltransferase (EC 2.3.1.1), encoded by 1590_._226_._peg_._503.
- L-Glutamate + N-Acetylornithine <-> Ornithine + N-Acetyl-L-glutamate in the cytosol. N2-Acetyl-L-ornithine:L-glutamate N-acetyltransferase (EC 2.3.1.35), encoded by 1590_._226_._peg_._503.
- Ornithine + H+ -> CO2 + Putrescine in the cytosol. L-ornithine carboxy-lyase (putrescine-forming) (EC 4.1.1.17), encoded by 1590_._226_._peg_._1095.
- L-Arginine + GABA <-> Ornithine + 4-Guanidinobutanoate in the cytosol. L-Arginine:4-aminobutanoate amidinotransferase (EC 2.1.4.1), encoded by 1590_._226_._peg_._216 or 1590_._226_._peg_._3361.
- Ornithine + Carbamoylphosphate -> Phosphate + H+ + Citrulline in the cytosol. Carbamoyl-phosphate:L-ornithine carbamoyltransferase (EC 2.1.3.3), encoded by 1590_._226_._peg_._506.
- ATP + N-Acetyl-L-glutamate <-> ADP + n-acetylglutamyl-phosphate in the cytosol. ATP:N-acetyl-L-glutamate 5-phosphotransferase (EC 2.7.2.8), encoded by 1590_._226_._peg_._504 or 1590_._226_._peg_._504.
- NADPH + H+ + n-acetylglutamyl-phosphate -> NADP + Phosphate + 2-Acetamido-5-oxopentanoate in the cytosol. N-acetyl-L-glutamate-5-semialdehyde:NADP+ 5-oxidoreductase (phosphrylating) (EC 1.2.1.38), encoded by 1590_._226_._peg_._502.
- H2O + 4-Guanidinobutanamide -> NH3 + 4-Guanidinobutanoate in the cytosol. 4-Guanidinobutanamide amidohydrolase (EC 3.5.1.4), encoded by 1590_._226_._peg_._3584.
- Carbamoylphosphate + N-Acetylornithine -> Phosphate + H+ + N-Acetyl-L-citrulline in the cytosol. carbamoyl-phosphate:N2-acetyl-L-ornithine carbamoyltransferase (EC 2.1.3.9), encoded by 1590_._226_._peg_._2552 or 1590_._226_._peg_._3360.
- H2O + NADP + 4-Aminobutanal -> NADPH + 2 H+ + GABA in the cytosol. 4-Aminobutyraldehyde:NAD+ oxidoreductase (EC 1.2.1.3), encoded by 1590_._226_._peg_._2896.
- H2O + NAD + 4-Aminobutanal -> NADH + 2 H+ + GABA in the cytosol. 4-aminobutanal:NAD+ 1-oxidoreductase (EC 1.2.1.-, 1.2.1.19, 1.2.1.3), encoded by 1590_._226_._peg_._2896 or 1590_._226_._peg_._189.
- H2O + NAD + gamma-glutamyl-gamma-butyraldehyde -> NADH + 2 H+ + gamma-Glutamyl-GABA in the cytosol. rxn05126 (EC 1.2.1.-), encoded by 1590_._226_._peg_._189.